A KEGG organism pathway
Organism: Haloplanus rubicundus CBA1113 (Prokaryotes > Archaea > Methanobacteriota > Haloplanus)
Derived from the reference map by orthology, which does not show that the pathway is active here.

Reactions
* trans,trans-Farnesyl diphosphate => Presqualene diphosphate. 2 trans,trans-Farnesyl diphosphate <=> Diphosphate + Presqualene diphosphate (R00702, EC 2.5.1.21). Catalysed by farnesyl-diphosphate farnesyltransferase: DU500_07175.
* Presqualene diphosphate => Squalene. Presqualene diphosphate + NADPH + H+ <=> Diphosphate + Squalene + NADP+ (R02872, EC 2.5.1.21). Catalysed by farnesyl-diphosphate farnesyltransferase: DU500_07175.

Name of this pathway: Steroid biosynthesis - Haloplanus rubicundus CBA1113
KEGG pathway haj00100
Class: Metabolism > Lipid metabolism
